Cardiolipin Biosynthesis CL(18:4(6Z,9Z,12Z,15Z)/18:4(6Z,9Z,12Z,15Z)/20:5(5Z,8Z,11Z,14Z,17Z)/16:1(9Z)) (SMP0220164)

Organism: Homo sapiens
Category: Metabolite Pathway / Metabolic

Description:
Cardiolipin (CL) is an important component of the inner mitochondrial membrane where it constitutes about 20% of the total lipid composition. It is essential for the optimal function of numerous enzymes that are involved in mitochondrial energy metabolism (Wikipedia). Cardiolipin biosynthesis occurs mainly in the mitochondria, but there also exists an alternative synthesis route for CDP-diacylglycerol that takes place in the endoplasmic reticulum. This second route may supplement this pathway. All membrane-localized enzymes are coloured dark green in the image. First, dihydroxyacetone phosphate (or glycerone phosphate) from glycolysis is used by the cytosolic enzyme glycerol-3-phosphate dehydrogenase [NAD(+)] to synthesize sn-glycerol 3-phosphate. Second, the mitochondrial outer membrane enzyme glycerol-3-phosphate acyltransferase esterifies an acyl-group to the sn-1 position of sn-glycerol 3-phosphate to form 1-acyl-sn-glycerol 3-phosphate (lysophosphatidic acid or LPA). Third, the enzyme 1-acyl-sn-glycerol-3-phosphate acyltransferase converts LPA into phosphatidic acid (PA or 1,2-diacyl-sn-glycerol 3-phosphate) by esterifying an acyl-group to the sn-2 position of the glycerol backbone. PA is then transferred to the inner mitochondrial membrane to continue cardiolipin synthesis. Fourth, magnesium-dependent phosphatidate cytidylyltransferase catalyzes the conversion of PA into CDP-diacylglycerol. Fifth, CDP-diacylglycerol--glycerol-3-phosphate 3-phosphatidyltransferase synthesizes phosphatidylglycerophosphate (PGP). Sixth, phosphatidylglycerophosphatase and protein-tyrosine phosphatase dephosphorylates PGP to form phosphatidylglycerol (PG). Last, cardiolipin synthase catalyzes the synthesis of cardiolipin by transferring a phosphatidyl group from a second CDP-diacylglycerol to PG. It requires a divalent metal cation cofactor.

Proteins:
Glycerol-3-phosphate dehydrogenase [NAD(+)], cytoplasmic (GPD1, P21695); 1-Acyl-sn-glycerol-3-phosphate acyltransferase epsilon (AGPAT5, Q9NUQ2); Phosphatidate cytidylyltransferase 2 (CDS2, O95674); CDP-diacylglycerol--glycerol-3-phosphate 3-phosphatidyltransferase, mitochondrial (PGS1, Q32NB8); Phosphatidylglycerophosphatase and protein-tyrosine phosphatase 1 (PTPMT1, Q8WUK0); Cardiolipin synthase (CRLS1, Q9UJA2); Glycerol-3-phosphate acyltransferase

Genes in the diagram:
GPAM

Metabolites:
Coenzyme A; Cytidine monophosphate; Cytidine triphosphate; Dihydroxyacetone phosphate; Glycerol 3-phosphate; Hydrogen Ion; LysoPA(18:4(6Z,9Z,12Z,15Z)/0:0); NAD; NADH; PA(18:4(6Z,9Z,12Z,15Z)/18:4(6Z,9Z,12Z,15Z)); PG(16:0/16:0); Phosphate; Pyrophosphate; Stearidonoyl-CoA; Water

Reactions among these elements:
1. Dihydroxyacetone phosphate + NADH => Glycerol 3-phosphate + NAD; catalysed by Glycerol-3-phosphate dehydrogenase [NAD(+)], cytoplasmic (GPD1)
2. Stearidonoyl-CoA + Glycerol 3-phosphate => Coenzyme A + LysoPA(18:4(6Z,9Z,12Z,15Z)/0:0); catalysed by Glycerol-3-phosphate acyltransferase (GPAM)
3. LysoPA(18:4(6Z,9Z,12Z,15Z)/0:0) + Stearidonoyl-CoA => Coenzyme A + PA(18:4(6Z,9Z,12Z,15Z)/18:4(6Z,9Z,12Z,15Z)); catalysed by 1-Acyl-sn-glycerol-3-phosphate acyltransferase epsilon

References:
PMID 16678169, PMID 21173190, PMID 22409430, PMID 18238778, PMID 16460752, PMID 24549054, PMID 7772607, PMID 14702039, PMID 17974005